Biosynthesis of siderophore group nonribosomal peptides in Salmonella schwarzengrund (strain CVM19633)
Subsystem of Path2Models BMID000000141821, a genome-scale metabolic model of Salmonella schwarzengrund (strain CVM19633). It holds 3 reactions and 8 genes.
The model assigns no subsystems; reactions are grouped by the KEGG pathway of their KEGG reaction, so a group may be only a fragment of its pathway. Arrows are two-way because the pipeline did not curate directions.

- chorismate(2-) <-> isochorismate(2-) in the intracellular. chorismate hydroxymutase (EC 5.4.4.2, 5.4.99.6), encoded by SeSA_A0753 or SeSA_A2538 or MetaCyc_GH9O_669_MONOMER or MetaCyc_GH9O_2961_MONOMER. KEGG R01717.
- H2O + isochorismate(2-) <-> 2,3-dihydroxy-2,3-dihydrobenzoate + pyruvate in the intracellular. Isochorismate pyruvate-hydrolase (EC 3.3.2.1), encoded by SeSA_A0755 or MetaCyc_GH9O_2959_MONOMER. KEGG R03037.
- H(+) + NADH(2-) + 2,3-dihydroxybenzoate <-> 2,3-dihydroxy-2,3-dihydrobenzoate + NAD(+) in the intracellular. 2,3-dihydro-2,3-dihydroxybenzoate:NAD+ oxidoreductase (EC 1.3.1.28), encoded by SeSA_A0756 or MetaCyc_GH9O_2958_MONOMER. KEGG R01505.

Genes: SeSA_A0753, SeSA_A2538, MetaCyc_GH9O_669_MONOMER, MetaCyc_GH9O_2961_MONOMER, SeSA_A0756, MetaCyc_GH9O_2958_MONOMER, SeSA_A0755, MetaCyc_GH9O_2959_MONOMER